Cardiolipin Biosynthesis CL(22:5(4Z,7Z,10Z,13Z,16Z)/18:2(9Z,12Z)/16:0/16:0) (SMP0704986)

Organism: Rattus norvegicus
Category: Metabolite Pathway / Metabolic
Propagated by homology from SMP0243243

Summary
Cardiolipin (CL) is an important component of the inner mitochondrial membrane where it constitutes about 20% of the total lipid composition. It is essential for the optimal function of numerous enzymes that are involved in mitochondrial energy metabolism (Wikipedia). Cardiolipin biosynthesis occurs mainly in the mitochondria, but there also exists an alternative synthesis route for CDP-diacylglycerol that takes place in the endoplasmic reticulum. This second route may supplement this pathway. All membrane-localized enzymes are coloured dark green in the image. First, dihydroxyacetone phosphate (or glycerone phosphate) from glycolysis is used by the cytosolic enzyme glycerol-3-phosphate dehydrogenase [NAD(+)] to synthesize sn-glycerol 3-phosphate. Second, the mitochondrial outer membrane enzyme glycerol-3-phosphate acyltransferase esterifies an acyl-group to the sn-1 position of sn-glycerol 3-phosphate to form 1-acyl-sn-glycerol 3-phosphate (lysophosphatidic acid or LPA). Third, the enzyme 1-acyl-sn-glycerol-3-phosphate acyltransferase converts LPA into phosphatidic acid (PA or 1,2-diacyl-sn-glycerol 3-phosphate) by esterifying an acyl-group to the sn-2 position of the glycerol backbone. PA is then transferred to the inner mitochondrial membrane to continue cardiolipin synthesis. Fourth, magnesium-dependent phosphatidate cytidylyltransferase catalyzes the conversion of PA into CDP-diacylglycerol. Fifth, CDP-diacylglycerol--glycerol-3-phosphate 3-phosphatidyltransferase synthesizes phosphatidylglycerophosphate (PGP). Sixth, phosphatidylglycerophosphatase and protein-tyrosine phosphatase dephosphorylates PGP to form phosphatidylglycerol (PG). Last, cardiolipin synthase catalyzes the synthesis of cardiolipin by transferring a phosphatidyl group from a second CDP-diacylglycerol to PG. It requires a divalent metal cation cofactor.

References
PMID 15057822, PMID 22673903, PMID 15489334, PMID 15632090